Reactions with no subsystem in Azospirillum lipoferum (strain 4B) (part 1 of 7)
Subsystem of Path2Models BMID000000140356, a genome-scale metabolic model of Azospirillum lipoferum (strain 4B). It holds 997 reactions and 801 genes.

1. R05062 (MNXR15891_i), EC 1.1.2.8, 1.1.99.8
   prop-2-ynal + pyrroloquinoline quinol(3-) ⇌ prop-2-yn-1-ol + pyrroloquinoline quinone  (intracellular)
   Genes: AZOLI_p20241 or AZOLI_p20409
   KEGG R05062

2. Cystathionine L-homocysteine-lyase (deaminating) (MNXR14767_i), EC 4.4.1.8
   H2O + cystathionine ⇌ homocysteine zwitterion + NH4(+) + pyruvate  (intracellular)
   Genes: AZOLI_1584
   KEGG R01285

3. D-amino-acid:(acceptor) oxidoreductase (deaminating) (MNXR60369_i), EC 1.4.99.1
   H2O + a D-amino acid + an oxidized electron acceptor ⇌ H(+) + NH4(+) + AH2 + a 2-oxocarboxylate  (intracellular)
   Genes: MetaCyc_GJAA_5920_MONOMER
   KEGG R07166

4. succinate:acceptor oxidoreductase (MNXR56677_i), EC 1.3.99.1
   AH2 + fumarate(2-) ⇌ succinate(2-) + an oxidized electron acceptor  (intracellular)
   Genes: AZOLI_2811 or AZOLI_2812 or AZOLI_2813 or AZOLI_2814 or AZOLI_p10238 or MetaCyc_GJAA_3163_MONOMER or MetaCyc_GJAA_1808_MONOMER or MetaCyc_GJAA_2616_MONOMER or MetaCyc_GJAA_2617_MONOMER
   KEGG R00412

5. NADH:acceptor oxidoreductase (MNXR56309_i), EC 1.6.99.3, 1.6.99.5
   H(+) + NADH(2-) + an oxidized electron acceptor ⇌ AH2 + NAD(+)  (intracellular)
   Genes: MetaCyc_GJAA_2024_MONOMER or MetaCyc_GJAA_2025_MONOMER or MetaCyc_GJAA_2026_MONOMER or MetaCyc_GJAA_2027_MONOMER or MetaCyc_GJAA_2028_MONOMER or MetaCyc_GJAA_2029_MONOMER or MetaCyc_GJAA_2030_MONOMER or MetaCyc_GJAA_2031_MONOMER or MetaCyc_GJAA_2032_MONOMER or MetaCyc_GJAA_2033_MONOMER or MetaCyc_GJAA_2034_MONOMER or MetaCyc_GJAA_2035_MONOMER or MetaCyc_GJAA_2036_MONOMER or MetaCyc_GJAA_2037_MONOMER or MetaCyc_GJAA_5625_MONOMER or MetaCyc_GJAA_5626_MONOMER or MetaCyc_GJAA_4317_MONOMER or MetaCyc_GJAA_4318_MONOMER or MetaCyc_GJAA_3292_MONOMER or MetaCyc_GJAA_3754_MONOMER
   KEGG R00281

6. donor:hydrogen-peroxide oxidoreductase (MNXR59494_i), EC 1.11.1.16, 1.11.1.21, 1.11.1.7
   2 H2O + an oxidized electron acceptor ⇌ hydrogen peroxide + AH2  (intracellular)
   Genes: MetaCyc_GJAA_4690_MONOMER or MetaCyc_GJAA_4881_MONOMER or MetaCyc_GJAA_3377_MONOMER
   KEGG R03532

7. MNXR57578_i, EC 4.1.99.19
   2 H(+) + 2-iminoacetate + 5'-deoxyadenosine + L-methionine zwitterion + 4-methylphenol + an oxidized electron acceptor ⇌ S-adenosyl-L-methionine + AH2 + L-tyrosine zwitterion  (intracellular)

8. AMP,sulfite:acceptor oxidoreductase (adenosine-5'-phosphosulfate-forming) (MNXR56711_i), EC 1.8.99.2
   2 H(+) + AMP + HSO(3)(-) + an oxidized electron acceptor ⇌ AH2 + adenosine 5'-phosphosulfate  (intracellular)
   Genes: MetaCyc_GJAA_716_MONOMER
   KEGG R00860

9. hydrogen:(acceptor) oxidoreductase (MNXR57817_i), EC 1.12.1.2, 1.12.2.1, 1.12.99.6
   AH2 ⇌ an oxidized electron acceptor + H2  (intracellular)
   Genes: MetaCyc_GJAA_5620_MONOMER or MetaCyc_GJAA_5621_MONOMER or MetaCyc_GJAA_5622_MONOMER or MetaCyc_GJAA_5623_MONOMER or MetaCyc_GJAA_5624_MONOMER or MetaCyc_GJAA_4545_MONOMER or MetaCyc_GJAA_4546_MONOMER or MetaCyc_GJAA_4547_MONOMER or MetaCyc_GJAA_4548_MONOMER or MetaCyc_GJAA_4549_MONOMER or MetaCyc_GJAA_4583_MONOMER or MetaCyc_GJAA_4584_MONOMER or MetaCyc_GJAA_4585_MONOMER or MetaCyc_GJAA_4312_MONOMER or MetaCyc_GJAA_4313_MONOMER or MetaCyc_GJAA_4315_MONOMER or MetaCyc_GJAA_4316_MONOMER
   KEGG R07182

10. Isoquinoline:acceptor 1-oxidoreductase (hydroxylating) (MNXR56450_i), EC 1.3.99.16
   H2O + isoquinoline + an oxidized electron acceptor ⇌ AH2 + isoquinolin-1(2H)-one  (intracellular)
   Genes: MetaCyc_GJAA_5750_MONOMER or MetaCyc_GJAA_4226_MONOMER
   KEGG R05151

11. ammonia monooxygenase (MNXR61178_i), EC 1.14.99.39
   H2O + hydroxylamine + an oxidized electron acceptor ⇌ NH4(+) + AH2 + dioxygen  (intracellular)
   KEGG R09519

12. MNXR63676_i
   AH2 + benzoylsuccinyl-CoA ⇌ 2-carboxymethyl-3-hydroxyphenylpropionyl-CoA + an oxidized electron acceptor  (intracellular)
   Genes: MetaCyc_GJAA_5054_MONOMER or MetaCyc_GJAA_2572_MONOMER

13. MNXR62777_i, EC 1.3.99.-
   H(+) + AH2 + N-methylmyosmine ⇌ (S)-nicotine + an oxidized electron acceptor  (intracellular)

14. MNXR62780_i
   H2O + an oxidized electron acceptor + 4-oxo-4-(pyridin-3-yl)butanoate ⇌ AH2 + 4-(6-hydroxypyridin-3-yl)-4-oxobutanoate  (intracellular)

15. formate:acceptor oxidoreductase (MNXR57340_i), EC 1.1.99.33
   H(+) + formate + an oxidized electron acceptor ⇌ CO(2) + AH2  (intracellular)
   Genes: MetaCyc_GJAA_5359_MONOMER or MetaCyc_GJAA_5361_MONOMER or MetaCyc_GJAA_4553_MONOMER or MetaCyc_GJAA_3019_MONOMER or MetaCyc_GJAA_3020_MONOMER or MetaCyc_GJAA_3021_MONOMER or MetaCyc_GJAA_3023_MONOMER or MetaCyc_GJAA_593_MONOMER or MetaCyc_GJAA_596_MONOMER
   KEGG R09481

16. MNXR58298_i, EC 1.2.99.2
   H2O + carbon monoxide + an oxidized electron acceptor ⇌ CO(2) + AH2  (intracellular)
   Genes: MetaCyc_GJAA_4620_MONOMER or MetaCyc_GJAA_4621_MONOMER or MetaCyc_GJAA_912_MONOMER or MetaCyc_GJAA_1225_MONOMER

17. MNXR63686_i, EC 1.1.1.-
   H(+) + 2-dehydro-L-idonate + AH2 ⇌ L-sorbosone 2,6-lactone + H2O + an oxidized electron acceptor  (intracellular)
   Genes: MetaCyc_GJAA_4924_MONOMER or MetaCyc_GJAA_2335_MONOMER

18. MNXR63616_i
   L-xylo-hexos-2-ulose ⇌ L-sorbosone 2,6-lactone  (intracellular)

19. MNXR63618_i
   H(+) + ascorbate + AH2 ⇌ L-sorbosone 1,4-lactone + an oxidized electron acceptor  (intracellular)
   Genes: MetaCyc_GJAA_4924_MONOMER or MetaCyc_GJAA_2335_MONOMER

20. MNXR63617_i
   L-xylo-hexos-2-ulose ⇌ L-sorbosone 1,4-lactone  (intracellular)

21. MNXR62680_i, EC 1.3.99.-
   AH2 + (2E)-3-[(3aS,4S,5R,7aS)-5-hydroxy-7a-methyl-1-oxo-octahydro-1H-inden-4-yl]prop-2-enoyl-CoA ⇌ 5-hydroxy-3-[(3aS,4S,5R,7aS)-7a-methyl-1,5-dioxo-octahydro-1H-inden-4-yl]propanoyl-CoA + an oxidized electron acceptor  (intracellular)

22. MNXR22342_i, EC 1.1.1.145
   H(+) + NADPH + 3-[(3aS,4S,7aS)-7a-methyl-1,5-dioxo-octahydro-1H-inden-4-yl]propanoyl-CoA ⇌ 5-hydroxy-3-[(3aS,4S,5R,7aS)-7a-methyl-1,5-dioxo-octahydro-1H-inden-4-yl]propanoyl-CoA + NADP(+)  (intracellular)

23. MNXR64040_i, EC 1.1.1.100
   H(+) + a cis,cis-delta7,19-3-oxo-C38:2-[acp] + NADPH ⇌ a cis,cis-delta7,19-3-hydroxyC38:2-[acp] + NADP(+)  (intracellular)
   Genes: MetaCyc_GJAA_4048_MONOMER or MetaCyc_GJAA_4075_MONOMER or MetaCyc_GJAA_3154_MONOMER or MetaCyc_GJAA_3412_MONOMER or MetaCyc_GJAA_3461_MONOMER or MetaCyc_GJAA_3687_MONOMER or MetaCyc_GJAA_846_MONOMER or MetaCyc_GJAA_851_MONOMER or MetaCyc_GJAA_1564_MONOMER or MetaCyc_GJAA_2271_MONOMER

24. MNXR63690_i, EC 1.3.1.84
   H(+) + NADPH + acryloyl-CoA(4-) ⇌ NADP(+) + propanoyl-CoA  (intracellular)
   Genes: MetaCyc_GJAA_2046_MONOMER

25. MNXR63654_i
   H(+) + CoA + ATP + NADPH + 3-hydroxypropanoate ⇌ diphosphate(3-) + AMP + H2O + NADP(+) + propanoyl-CoA  (intracellular)
   Genes: MetaCyc_GJAA_2046_MONOMER

26. MNXR62031_i, EC 4.1.1.41
   H(+) + (S)-methylmalonyl-CoA ⇌ CO(2) + propanoyl-CoA  (intracellular)
   Genes: MetaCyc_GJAA_4984_MONOMER or MetaCyc_GJAA_2982_MONOMER or MetaCyc_GJAA_2984_MONOMER

27. MNXR63862_i, EC 4.1.1.41
   H(+) + (R)-methylmalonyl-CoA ⇌ CO(2) + propanoyl-CoA  (intracellular)
   Genes: MetaCyc_GJAA_4984_MONOMER or MetaCyc_GJAA_2982_MONOMER or MetaCyc_GJAA_2984_MONOMER

28. MNXR62077_i, EC 6.2.1.17
   diphosphate(3-) + AMP + propanoyl-CoA ⇌ CoA + ATP + propionate  (intracellular)
   Genes: MetaCyc_GJAA_2046_MONOMER

29. MNXR63861_i, EC 2.8.3.-
   propionate + succinyl-CoA ⇌ succinate(2-) + propanoyl-CoA  (intracellular)
   Genes: MetaCyc_GJAA_5370_MONOMER

30. MNXR62080_i, EC 6.4.1.3
   H(+) + ADP + phosphate + (S)-methylmalonyl-CoA ⇌ ATP + bicarbonate + propanoyl-CoA  (intracellular)
   Genes: MetaCyc_GJAA_4984_MONOMER or MetaCyc_GJAA_2982_MONOMER or MetaCyc_GJAA_2984_MONOMER

31. biotin-carboxyl-carrier-protein:carbon-dioxide ligase (ADP-forming) (MNXR48675_i), EC 6.3.4.14
   ATP + bicarbonate + Holo-[carboxylase] ⇌ Carboxybiotin-carboxyl-carrier protein + ADP + phosphate  (intracellular)
   Genes: AZOLI_0970 or AZOLI_p20718 or AZOLI_0969 or AZOLI_2641 or AZOLI_2926
   KEGG R04385

32. Acetyl-CoA:carbon-dioxide ligase (ADP-forming) (MNXR48676_i), EC 6.4.1.2
   acetyl-CoA(4-) + Carboxybiotin-carboxyl-carrier protein ⇌ malonyl-CoA(5-) + Holo-[carboxylase]  (intracellular)
   Genes: AZOLI_0969 or AZOLI_0970 or AZOLI_2641 or AZOLI_2926 or AZOLI_p20718
   KEGG R04386

33. MNXR6776_i, EC 4.1.1.31
   oxaloacetate + phosphate ⇌ bicarbonate + phosphoenolpyruvate  (intracellular)
   Genes: MetaCyc_GJAA_5784_MONOMER

34. MNXR20175_i, EC 6.3.4.14
   H(+) + a carboxylated-biotinylated [BCCP dimer] + ADP + phosphate ⇌ ATP + bicarbonate + a biotinylated [BCCP dimer]  (intracellular)
   Genes: MetaCyc_GJAA_4490_MONOMER or MetaCyc_GJAA_901_MONOMER

35. R07641 (MNXR1067_i), EC 6.3.4.16, 6.3.5.5
   2 H(+) + carbamoyl phosphate(2-) + 2 ADP + phosphate ⇌ NH4(+) + 2 ATP + bicarbonate  (intracellular)
   Genes: MetaCyc_GJAA_129_MONOMER or MetaCyc_GJAA_864_MONOMER
   KEGG R07641

36. MNXR61852_i, EC 6.4.1.2
   H(+) + ADP + phosphate + malonyl-CoA ⇌ acetyl-CoA(4-) + ATP + bicarbonate  (intracellular)
   Genes: MetaCyc_GJAA_4984_MONOMER or MetaCyc_GJAA_4490_MONOMER or MetaCyc_GJAA_2982_MONOMER or MetaCyc_GJAA_2984_MONOMER or MetaCyc_GJAA_901_MONOMER or MetaCyc_GJAA_2451_MONOMER or MetaCyc_GJAA_2719_MONOMER

37. MNXR61460_i, EC 1.2.1.27
   H(+) + NADH(2-) + bicarbonate + propanoyl-CoA ⇌ CoA + H2O + 2-methyl-3-oxopropanoate + NAD(+)  (intracellular)
   Genes: MetaCyc_GJAA_5150_MONOMER or MetaCyc_GJAA_3697_MONOMER

38. 2-Propyn-1-al:NAD+ oxidoreductase (MNXR15207_i), EC 1.2.1.3
   H2O + prop-2-ynal + NAD(+) ⇌ 2 H(+) + NADH(2-) + propynoate  (intracellular)
   Genes: AZOLI_p10926
   KEGG R02940

39. pyruvate:NAD+ 2-oxidoreductase (CoA-acetylating) (MNXR4132_i), EC 1.2.1.-, 1.2.1.51, 1.2.4.1, 1.8.1.4, 2.3.1.12
   CoA + pyruvate + NAD(+) ⇌ NADH(2-) + CO(2) + acetyl-CoA(4-)  (intracellular)
   Genes: AZOLI_0734 or AZOLI_0735 or AZOLI_0736 or AZOLI_1329 or AZOLI_1330 or AZOLI_1331 or AZOLI_1333 or AZOLI_2619 or AZOLI_p10011 or AZOLI_p10579 or AZOLI_p30290 or AZOLI_p30577 or AZOLI_p30578 or AZOLI_p60039 or AZOLI_p60040 or MetaCyc_GJAA_1241_MONOMER
   KEGG R00209

40. Tetrahydrosarcinapterin + Acetyl-CoA <=> 5-Methyl-H4SPT + CoA + CO (R10219_i), EC 2.3.1.-
   5,6,7,8-tetrahydrosarcinapterin + acetyl-CoA(4-) ⇌ 5-methyltetrahydrosarcinapterin(4-) + CoA + carbon monoxide(1+)  (intracellular)
   Genes: AZOLI_p30107 or AZOLI_p30109
   KEGG R10219

41. MNXR55229_i
   3 H(+) + acetyl-CoA(4-) + 3-hydroxyadipyl-CoA ⇌ CoA + 2-[(1R,6S)-1,6-dihydroxycyclohexa-2,4-dien-1-yl]acetyl-coA + 2 H2O  (intracellular)
   Genes: MetaCyc_GJAA_3495_MONOMER or MetaCyc_GJAA_1036_MONOMER or MetaCyc_GJAA_1678_MONOMER or MetaCyc_GJAA_2963_MONOMER

42. MNXR55828_i, EC 2.3.1.12
   (R)-dihydrolipoamide + acetyl-CoA(4-) ⇌ CoA + S-acetyldihydrolipoamide  (intracellular)
   Genes: MetaCyc_GJAA_685_MONOMER

43. MNXR24111_i, EC 2.3.1.12
   CoA + a [pyruvate dehydrogenase E2 protein] N6-S-acetyldihydrolipoyl-L-lysine ⇌ a [pyruvate dehydrogenase E2 protein] N6-dihydrolipoyl-L-lysine + acetyl-CoA(4-)  (intracellular)
   Genes: MetaCyc_GJAA_685_MONOMER

44. MNXR24110_i, EC 1.8.1.4
   H(+) + NADH(2-) + a [pyruvate dehydrogenase E2 protein] N6-lipoyl-L-lysine ⇌ a [pyruvate dehydrogenase E2 protein] N6-dihydrolipoyl-L-lysine + NAD(+)  (intracellular)

45. 2-Oxoglutarate dehydrogenase complex (MNXR595_i), EC 1.2.1.52, 1.2.4.2, 1.8.1.4, 2.3.1.61
   CoA + 2-oxoglutarate + NAD(+) ⇌ NADH(2-) + CO(2) + succinyl-CoA(5-)  (intracellular)
   Genes: AZOLI_0203 or AZOLI_0204 or AZOLI_1333 or AZOLI_2619
   KEGG R08549

46. 2-oxoglutarate:[dihydrolipoyllysine-residue succinyltransferase]-lipoyllysine 2-oxidoreductase (decarboxylating, acceptor-succinylating) (MNXR48458_i), EC 1.2.4.2
   2 H(+) + 2-oxoglutarate + Enzyme N6-(lipoyl)lysine ⇌ CO(2) + [Dihydrolipoyllysine-residue succinyltransferase] S-succinyldihydrolipoyllysine  (intracellular)
   Genes: AZOLI_0203 or AZOLI_0204 or AZOLI_1333 or AZOLI_2619
   KEGG R01700

47. R09094 (MNXR55423_i)
   H(+) + formate ⇌ CO(2) + H2  (intracellular)
   Genes: AZOLI_0634 or AZOLI_0635 or AZOLI_0637 or AZOLI_p10068 or AZOLI_p10069 or AZOLI_p10070 or AZOLI_p10072 or AZOLI_p10713 or AZOLI_p30033 or AZOLI_p40297 or AZOLI_p40298 or AZOLI_p40299 or MetaCyc_GJAA_4553_MONOMER
   KEGG R09094

48. RXN-13158.c (MNXR5662_i), EC 1.1.1.85
   NAD(+) + (2R,3S)-3-isopropylmalate(2-) ⇌ NADH(2-) + CO(2) + 4-methyl-2-oxopentanoate  (intracellular)
   Genes: AZOLI_0699 or MetaCyc_GJAA_653_MONOMER
   KEGG R10052

49. MNXR20414_i, EC 1.3.8.6
   CO(2) + crotonoyl-CoA(4-) + a reduced electron-transfer flavoprotein ⇌ an oxidized electron-transfer flavoprotein + glutaryl-CoA(5-)  (intracellular)
   Genes: MetaCyc_GJAA_5255_MONOMER

50. MNXR61470_i, EC 1.5.5.1
   a reduced electron-transfer flavoprotein + L-glutamine residue ⇌ an ubiquinol + an oxidized electron-transfer flavoprotein  (intracellular)
   Genes: MetaCyc_GJAA_5923_MONOMER

51. MNXR63900_i, EC 1.1.5.3
   L-glutamine residue + sn-glycerol 3-phosphate(2-) ⇌ an ubiquinol + glycerone phosphate  (intracellular)
   Genes: MetaCyc_GJAA_5874_MONOMER or MetaCyc_GJAA_242_MONOMER

52. MNXR61449_i, EC 1.10.2.2
   2 a reduced c-type cytochrome + L-glutamine residue ⇌ an ubiquinol + 2 ferricytochrome c  (intracellular)
   Genes: MetaCyc_GJAA_4989_MONOMER or MetaCyc_GJAA_4990_MONOMER or MetaCyc_GJAA_4991_MONOMER

53. MNXR63940_i, EC 1.7.99.4
   nitrite + H2O + L-glutamine residue ⇌ an ubiquinol + nitrate  (intracellular)
   Genes: MetaCyc_GJAA_6029_MONOMER or MetaCyc_GJAA_4512_MONOMER or MetaCyc_GJAA_132_MONOMER

54. MNXR63906_i, EC 1.10.3.-
   4 H(+) + 2 H2O + 2 L-glutamine residue ⇌ 4 H(+) + 2 an ubiquinol + dioxygen  (intracellular)
   Genes: MetaCyc_GJAA_6008_MONOMER or MetaCyc_GJAA_6009_MONOMER or MetaCyc_GJAA_6010_MONOMER

55. MNXR62587_i, EC 1.10.3.10, 1.10.3.11
   5 H(+) + 2 H2O + 2 L-glutamine residue ⇌ 5 H(+) + 2 an ubiquinol + dioxygen  (intracellular)
   Genes: MetaCyc_GJAA_6008_MONOMER or MetaCyc_GJAA_6009_MONOMER or MetaCyc_GJAA_6010_MONOMER

56. MNXR62271_i, EC 1.1.5.5
   ethanol + L-glutamine residue ⇌ an ubiquinol + acetaldehyde  (intracellular)
   Genes: MetaCyc_GJAA_4867_MONOMER or MetaCyc_GJAA_4208_MONOMER or MetaCyc_GJAA_683_MONOMER

57. MNXR63907_i, EC 1.10.3.10
   8 H(+) + 2 H2O + 2 L-glutamine residue ⇌ 8 H(+) + 2 an ubiquinol + dioxygen  (intracellular)
   Genes: MetaCyc_GJAA_6007_MONOMER

58. MNXR62394_i, EC 1.2.5.1
   H2O + pyruvate + L-glutamine residue ⇌ CO(2) + an ubiquinol + acetate  (intracellular)
   Genes: MetaCyc_GJAA_4161_MONOMER

59. MNXR63948_i, EC 1.3.5.2, 1.3.99.11
   (S)-dihydroorotate + L-glutamine residue ⇌ an ubiquinol + orotate  (intracellular)
   Genes: MetaCyc_GJAA_5564_MONOMER or MetaCyc_GJAA_2394_MONOMER

60. MNXR63984_i
   H(+) + an ubiquinol + (S)-1-pyrroline-5-carboxylate ⇌ L-proline + L-glutamine residue  (intracellular)
   Genes: MetaCyc_GJAA_5995_MONOMER

61. MNXR63912_i, EC 1.6.5.3, 1.6.5.9
   H(+) + NADH(2-) + L-glutamine residue ⇌ an ubiquinol + NAD(+)  (intracellular)
   Genes: MetaCyc_GJAA_5625_MONOMER or MetaCyc_GJAA_5626_MONOMER or MetaCyc_GJAA_4317_MONOMER or MetaCyc_GJAA_4318_MONOMER or MetaCyc_GJAA_1149_MONOMER or MetaCyc_GJAA_1824_MONOMER

62. MNXR62045_i, EC 1.6.5.3
   5 H(+) + NADH(2-) + L-glutamine residue ⇌ 4 H(+) + an ubiquinol + NAD(+)  (intracellular)
   Genes: MetaCyc_GJAA_5625_MONOMER or MetaCyc_GJAA_5626_MONOMER or MetaCyc_GJAA_4317_MONOMER or MetaCyc_GJAA_4318_MONOMER or MetaCyc_GJAA_1149_MONOMER or MetaCyc_GJAA_1824_MONOMER

63. MNXR64189_i, EC 1.3.5.1
   succinate(2-) + L-glutamine residue ⇌ an ubiquinol + fumarate(2-)  (intracellular)
   Genes: MetaCyc_GJAA_1808_MONOMER or MetaCyc_GJAA_2615_MONOMER or MetaCyc_GJAA_2616_MONOMER or MetaCyc_GJAA_2617_MONOMER

64. MNXR61961_i, EC 1.1.5.2
   beta-D-glucose + L-glutamine residue ⇌ an ubiquinol + D-glucono-1,5-lactone  (intracellular)
   Genes: MetaCyc_GJAA_5975_MONOMER

65. MNXR52112_i, EC 1.3.5.4
   succinate(2-) + a menaquinone ⇌ a menaquinol + fumarate(2-)  (intracellular)
   Genes: MetaCyc_GJAA_3163_MONOMER

66. MNXR52426_i, EC 1.7.5.1
   2 H(+) + nitrite + H2O + a menaquinone ⇌ 2 H(+) + nitrate + a menaquinol  (intracellular)
   Genes: MetaCyc_GJAA_6029_MONOMER or MetaCyc_GJAA_4512_MONOMER or MetaCyc_GJAA_132_MONOMER

67. MNXR62553_i, EC 1.7.5.2
   H2O + dinitrogen oxide + a menaquinone ⇌ 2 nitric oxide + a menaquinol  (intracellular)
   Genes: MetaCyc_GJAA_4601_MONOMER or MetaCyc_GJAA_4602_MONOMER

68. MNXR52032_i, EC 1.8.5.3
   H2O + dimethyl sulfide + a menaquinone ⇌ a menaquinol + dimethyl sulfoxide  (intracellular)
   Genes: MetaCyc_GJAA_730_MONOMER

69. MNXR63934_i, EC 1.3.5.3
   protoporphyrinogen(2-) + 3 a menaquinone ⇌ 3 a menaquinol + Protoporphyrin  (intracellular)

70. MNXR52452_i, EC 1.1.5.4
   a menaquinol + oxaloacetate ⇌ a menaquinone + (S)-malate  (intracellular)

71. MNXR52141_i, EC 2.1.1.-, 2.1.1.163
   S-adenosyl-L-homocysteine + a menaquinone ⇌ a demethylmenaquinone + S-adenosyl-L-methionine  (intracellular)
   Genes: MetaCyc_GJAA_322_MONOMER or MetaCyc_GJAA_2197_MONOMER

72. MNXR61903_i, EC 2.1.1.80
   S-adenosyl-L-methionine + peptidyl-glutamate ⇌ a protein-L-glutamate--O5-methyl-ester + S-adenosyl-L-homocysteine  (intracellular)
   Genes: MetaCyc_GJAA_5499_MONOMER or MetaCyc_GJAA_5571_MONOMER or MetaCyc_GJAA_2251_MONOMER

73. MNXR19361_i, EC 2.1.1.77
   H(+) + S-adenosyl-L-homocysteine + a protein L-β-isoaspartate α-methyl ester ⇌ S-adenosyl-L-methionine + a [protein]-L-β-isoaspartate  (intracellular)
   Genes: MetaCyc_GJAA_4615_MONOMER or MetaCyc_GJAA_1306_MONOMER or MetaCyc_GJAA_1462_MONOMER

74. MNXR37815_i, EC 2.1.1.151
   H(+) + S-adenosyl-L-homocysteine + cobalt-precorrin-3 ⇌ S-adenosyl-L-methionine + cobalt-precorrin-2  (intracellular)
   Genes: MetaCyc_GJAA_5309_MONOMER

75. MNXR63613_i, EC 4.99.1.3
   4 H(+) + cobalt-precorrin-2 ⇌ precorrin-2(7-) + Co(2+)  (intracellular)

76. MNXR4115_i, EC 2.1.1.130
   H(+) + precorrin-3A(7-) + S-adenosyl-L-homocysteine ⇌ S-adenosyl-L-methionine + precorrin-2(7-)  (intracellular)
   Genes: MetaCyc_GJAA_5309_MONOMER

77. MNXR6043_i, EC 2.1.1.107
   S-adenosyl-L-homocysteine + precorrin-2(7-) ⇌ S-adenosyl-L-methionine + precorrin-1(8-)  (intracellular)
   Genes: MetaCyc_GJAA_5302_MONOMER

78. S-adenosyl-L-methionine:uroporphyrinogen-III C-methyltransferase (MNXR5475_i), EC 2.1.1.107
   H(+) + S-adenosyl-L-homocysteine + precorrin-1(8-) ⇌ S-adenosyl-L-methionine + uroporphyrinogen III(8-)  (intracellular)
   Genes: MetaCyc_GJAA_5302_MONOMER or MetaCyc_GJAA_717_MONOMER
   KEGG R07237

79. MNXR23773_i, EC 2.1.1.163
   H(+) + menaquinol-10 + S-adenosyl-L-homocysteine ⇌ S-adenosyl-L-methionine + demethylmenaquinol-10  (intracellular)
   Genes: MetaCyc_GJAA_322_MONOMER or MetaCyc_GJAA_2197_MONOMER

80. MNXR24120_i, EC 2.4.99.17
   2 H(+) + an epoxyqueuosine34 in tRNA + adenine + L-methionine zwitterion ⇌ a 7-aminomethyl-7-deazaguanosine34 in tRNA + S-adenosyl-L-methionine  (intracellular)
   Genes: MetaCyc_GJAA_1984_MONOMER

81. MNXR63854_i, EC 2.4.2.29
   7-ammoniomethyl-7-deazaguanine + a guanine34 in tRNA ⇌ a 7-aminomethyl-7-deazaguanosine34 in tRNA + guanine  (intracellular)
   Genes: MetaCyc_GJAA_1985_MONOMER

82. MNXR24172_i, EC 3.2.2.1
   H2O + guanosine ⇌ aldehydo-D-ribose + guanine  (intracellular)

83. MNXR6175_i, EC 3.2.2.3
   H2O + uridine ⇌ uracil + aldehydo-D-ribose  (intracellular)

84. MNXR20082_i, EC 3.2.2.7
   H2O + adenosine ⇌ adenine + aldehydo-D-ribose  (intracellular)

85. MNXR5507_i, EC 3.2.2.-
   H2O + cytidine ⇌ aldehydo-D-ribose + cytosine  (intracellular)

86. MNXR62118_i, EC 2.7.1.15
   H(+) + ADP + D-ribose 5-phosphate ⇌ aldehydo-D-ribose + ATP  (intracellular)
   Genes: MetaCyc_GJAA_4010_MONOMER or MetaCyc_GJAA_4418_MONOMER

87. MNXR22786_i
   H(+) + ribose-1-arsenate + dihydrolipoate ⇌ lipoate + aldehydo-D-ribose + arsenite(1-)  (intracellular)
   Genes: MetaCyc_GJAA_5147_MONOMER or MetaCyc_GJAA_640_MONOMER or MetaCyc_GJAA_859_MONOMER

88. MNXR24255_i
   beta-D-ribose ⇌ aldehydo-D-ribose  (intracellular)

89. MNXR24028_i, EC 1.20.4.1
   H2O + arsenite(1-) + an oxidized glutaredoxin ⇌ a reduced glutaredoxin + arsenate(2-)  (intracellular)
   Genes: MetaCyc_GJAA_5147_MONOMER or MetaCyc_GJAA_640_MONOMER or MetaCyc_GJAA_859_MONOMER

90. MNXR20655_i, EC 1.8.4.-
   2 glutathione + an oxidized glutaredoxin ⇌ glutathione disulfide(2-) + a reduced glutaredoxin  (intracellular)

91. MNXR62674_i, EC 1.8.4.9
   3 H(+) + selenous acid + AMP + glutathione disulfide(2-) ⇌ 2 H(+) + adenosine 5'-phosphoselenate + 2 glutathione  (intracellular)

92. S-(2-Hydroxyacyl)glutathione hydrolase (MNXR59599_i), EC 3.1.2.6
   H2O + S-(2-hydroxyacyl)glutathione ⇌ glutathione + 2-hydroxy carboxylate  (intracellular)
   Genes: MetaCyc_GJAA_5890_MONOMER
   KEGG R04090

93. S-sulfanylglutathione:oxygen oxidoreductase (MNXR9325_i), EC 1.13.11.18
   H2O + S-sulfanylglutathionate(1-) + dioxygen ⇌ H(+) + glutathione + HSO(3)(-)  (intracellular)
   KEGG R08678

94. MNXR62701_i
   H(+) + NADPH + selenodiglutathione(2-) ⇌ H(+) + NADP(+) + glutathione + glutathioselenol(1-)  (intracellular)

95. MNXR62703_i
   H(+) + NADPH + glutathioselenol(1-) ⇌ NADP(+) + glutathione + hydrogen selenide  (intracellular)

96. MNXR63158_i, EC 2.5.1.18
   glutathione + 4-hydroxynon-2-enal ⇌ 4-hydroxy-2-nonenal-glutathione conjugate  (intracellular)
   Genes: MetaCyc_GJAA_5761_MONOMER or MetaCyc_GJAA_5531_MONOMER or MetaCyc_GJAA_5553_MONOMER or MetaCyc_GJAA_3035_MONOMER or MetaCyc_GJAA_3127_MONOMER or MetaCyc_GJAA_3486_MONOMER or MetaCyc_GJAA_2411_MONOMER or MetaCyc_GJAA_2457_MONOMER or MetaCyc_GJAA_2625_MONOMER or MetaCyc_GJAA_2688_MONOMER

97. MNXR63159_i, EC 3.4.19.9
   H2O + 4-hydroxy-2-nonenal-glutathione conjugate ⇌ L-glutamate + 4-hydroxy-2-nonenal-[Cys-Gly] conjugate  (intracellular)

98. MNXR63160_i, EC 3.4.11.2
   H2O + 4-hydroxy-2-nonenal-[Cys-Gly] conjugate ⇌ glycine + 4-hydroxy-2-nonenal-[L-Cys] conjugate  (intracellular)
   Genes: MetaCyc_GJAA_3657_MONOMER

99. MNXR61836_i, EC 2.3.1.37
   H(+) + glycine + succinyl-CoA ⇌ CoA + CO(2) + 5-aminolevulinate  (intracellular)
   Genes: MetaCyc_GJAA_2516_MONOMER

100. MNXR62871_i, EC 4.1.1.-
   H(+) + 3-oxo monocarboxylic acid ⇌ CO(2) + methyl ketone  (intracellular)

101. MNXR64061_i, EC 6.4.1.3
   H(+) + 2-carboxyl-cerotoyl-CoA ⇌ hexacosanoyl-CoA + CO(2)  (intracellular)
   Genes: MetaCyc_GJAA_4984_MONOMER or MetaCyc_GJAA_2982_MONOMER or MetaCyc_GJAA_2984_MONOMER

102. MNXR62018_i, EC 4.1.1.9
   H(+) + malonyl-CoA ⇌ CO(2) + acetyl-CoA(4-)  (intracellular)
   Genes: MetaCyc_GJAA_1728_MONOMER

103. MNXR62028_i, EC 2.3.1.9
   CoA + 2-methylacetoacetyl-CoA(4-) ⇌ acetyl-CoA(4-) + propanoyl-CoA  (intracellular)
   Genes: MetaCyc_GJAA_4673_MONOMER or MetaCyc_GJAA_2208_MONOMER

104. MNXR62625_i, EC 2.3.1.9
   CoA + β-ketovaleryl-CoA ⇌ acetyl-CoA(4-) + propanoyl-CoA  (intracellular)
   Genes: MetaCyc_GJAA_4673_MONOMER or MetaCyc_GJAA_2208_MONOMER

105. MNXR62076_i, EC 1.3.8.-
   an oxidized electron-transfer flavoprotein + propanoyl-CoA ⇌ a reduced electron-transfer flavoprotein + acryloyl-CoA(4-)  (intracellular)

106. MNXR36760_i, EC 1.3.8.5
   an oxidized electron-transfer flavoprotein + 2-methylbutanoyl-CoA ⇌ a reduced electron-transfer flavoprotein + 2-methylbut-2-enoyl-CoA  (intracellular)

107. MNXR24757_i, EC 1.5.8.3
   H2O + an oxidized electron-transfer flavoprotein + sarcosine ⇌ a reduced electron-transfer flavoprotein + glycine + formaldehyde  (intracellular)

108. MNXR63112_i, EC 1.3.8.7
   an oxidized electron-transfer flavoprotein + decanoyl-CoA ⇌ a reduced electron-transfer flavoprotein + trans-dec-2-enoyl-CoA  (intracellular)
   Genes: MetaCyc_GJAA_5985_MONOMER or MetaCyc_GJAA_5151_MONOMER or MetaCyc_GJAA_4848_MONOMER or MetaCyc_GJAA_2985_MONOMER or MetaCyc_GJAA_2987_MONOMER or MetaCyc_GJAA_3405_MONOMER or MetaCyc_GJAA_3413_MONOMER or MetaCyc_GJAA_3814_MONOMER or MetaCyc_GJAA_84_MONOMER or MetaCyc_GJAA_334_MONOMER or MetaCyc_GJAA_1173_MONOMER

109. MNXR62459_i, EC 1.3.8.7
   an oxidized electron-transfer flavoprotein + a medium-chain 2,3,4-saturated fatty acyl CoA ⇌ a reduced electron-transfer flavoprotein + a medium-chain trans-2,3-dehydroacyl-CoA  (intracellular)
   Genes: MetaCyc_GJAA_5985_MONOMER or MetaCyc_GJAA_5151_MONOMER or MetaCyc_GJAA_4848_MONOMER or MetaCyc_GJAA_2985_MONOMER or MetaCyc_GJAA_2987_MONOMER or MetaCyc_GJAA_3405_MONOMER or MetaCyc_GJAA_3413_MONOMER or MetaCyc_GJAA_3814_MONOMER or MetaCyc_GJAA_84_MONOMER or MetaCyc_GJAA_334_MONOMER or MetaCyc_GJAA_1173_MONOMER

110. MNXR61857_i, EC 1.3.8.-
   an oxidized electron-transfer flavoprotein + a 2,3,4-saturated fatty acyl CoA ⇌ a reduced electron-transfer flavoprotein + a trans-2-enoyl-CoA  (intracellular)
   Genes: MetaCyc_GJAA_5985_MONOMER or MetaCyc_GJAA_5151_MONOMER or MetaCyc_GJAA_4848_MONOMER or MetaCyc_GJAA_2985_MONOMER or MetaCyc_GJAA_2987_MONOMER or MetaCyc_GJAA_3405_MONOMER or MetaCyc_GJAA_3413_MONOMER or MetaCyc_GJAA_3814_MONOMER or MetaCyc_GJAA_84_MONOMER or MetaCyc_GJAA_334_MONOMER or MetaCyc_GJAA_1173_MONOMER

111. MNXR20180_i, EC 1.3.8.1
   crotonoyl-CoA(4-) + a reduced electron-transfer flavoprotein ⇌ an oxidized electron-transfer flavoprotein + butanoyl-CoA  (intracellular)
   Genes: MetaCyc_GJAA_3487_MONOMER

112. MNXR20413_i, EC 1.3.8.-
   an oxidized electron-transfer flavoprotein + glutaryl-CoA(5-) ⇌ a reduced electron-transfer flavoprotein + trans-glutaconyl-CoA  (intracellular)
   Genes: MetaCyc_GJAA_5255_MONOMER

113. MNXR61623_i, EC 2.8.3.9
   acetoacetate + butanoyl-CoA ⇌ butyrate + acetoacetyl-CoA  (intracellular)

114. MNXR62429_i, EC 1.1.1.35
   H(+) + NADH(2-) + acetoacetyl-CoA ⇌ (S)-3-hydroxybutanoyl-CoA(4-) + NAD(+)  (intracellular)
   Genes: MetaCyc_GJAA_5054_MONOMER or MetaCyc_GJAA_2572_MONOMER

115. MNXR61626_i, EC 1.1.1.157
   H(+) + NADPH + acetoacetyl-CoA ⇌ (S)-3-hydroxybutanoyl-CoA(4-) + NADP(+)  (intracellular)
   Genes: MetaCyc_GJAA_5747_MONOMER or MetaCyc_GJAA_5974_MONOMER or MetaCyc_GJAA_5325_MONOMER

116. MNXR21510_i, EC 1.1.1.100
   H(+) + a 3-oxo-pimelyl-[acp] methyl ester + NADPH ⇌ a 3R-hydroxypimelyl-[acp] methyl ester + NADP(+)  (intracellular)
   Genes: MetaCyc_GJAA_4048_MONOMER or MetaCyc_GJAA_4075_MONOMER or MetaCyc_GJAA_3154_MONOMER or MetaCyc_GJAA_3412_MONOMER or MetaCyc_GJAA_3461_MONOMER or MetaCyc_GJAA_3687_MONOMER or MetaCyc_GJAA_846_MONOMER or MetaCyc_GJAA_851_MONOMER or MetaCyc_GJAA_1564_MONOMER or MetaCyc_GJAA_2271_MONOMER

117. MNXR19616_i, EC 1.1.1.100
   H(+) + NADPH + a 3-oxoacyl-[acp] ⇌ NADP(+) + a (3R)-3-hydroxyacyl-[acyl-carrier protein]  (intracellular)
   Genes: MetaCyc_GJAA_4048_MONOMER or MetaCyc_GJAA_4075_MONOMER or MetaCyc_GJAA_3154_MONOMER or MetaCyc_GJAA_3412_MONOMER or MetaCyc_GJAA_3461_MONOMER or MetaCyc_GJAA_3687_MONOMER or MetaCyc_GJAA_846_MONOMER or MetaCyc_GJAA_851_MONOMER or MetaCyc_GJAA_1564_MONOMER or MetaCyc_GJAA_2271_MONOMER

118. MNXR19611_i, EC 4.2.1.59
   H2O + a trans-2-enoyl-[acyl-carrier protein] ⇌ a (3R)-3-hydroxyacyl-[acyl-carrier protein]  (intracellular)

119. MNXR24442_i, EC 1.1.1.100
   NADPH + a 3-oxo-behenoyl-[acp] ⇌ NADP(+) + a (R)-3-hydroxybehenoyl-[acp]  (intracellular)
   Genes: MetaCyc_GJAA_4048_MONOMER or MetaCyc_GJAA_4075_MONOMER or MetaCyc_GJAA_3154_MONOMER or MetaCyc_GJAA_3412_MONOMER or MetaCyc_GJAA_3461_MONOMER or MetaCyc_GJAA_3687_MONOMER or MetaCyc_GJAA_846_MONOMER or MetaCyc_GJAA_851_MONOMER or MetaCyc_GJAA_1564_MONOMER or MetaCyc_GJAA_2271_MONOMER

120. MNXR64024_i, EC 1.1.1.100
   H(+) + a cis,cis-delta5,23-3-oxo-C42:2-[acp] + NADPH ⇌ a cis,cis-delta5,23-3-hydroxyC42:2-[acp] + NADP(+)  (intracellular)
   Genes: MetaCyc_GJAA_4048_MONOMER or MetaCyc_GJAA_4075_MONOMER or MetaCyc_GJAA_3154_MONOMER or MetaCyc_GJAA_3412_MONOMER or MetaCyc_GJAA_3461_MONOMER or MetaCyc_GJAA_3687_MONOMER or MetaCyc_GJAA_846_MONOMER or MetaCyc_GJAA_851_MONOMER or MetaCyc_GJAA_1564_MONOMER or MetaCyc_GJAA_2271_MONOMER

121. MNXR64017_i, EC 1.1.1.100
   H(+) + a cis,cis-delta15,33-3-oxo-C52:2-[acp] + NADPH ⇌ a cis,cis-delta15,33-3-hydroxy C52:2-[acp] + NADP(+)  (intracellular)
   Genes: MetaCyc_GJAA_4048_MONOMER or MetaCyc_GJAA_4075_MONOMER or MetaCyc_GJAA_3154_MONOMER or MetaCyc_GJAA_3412_MONOMER or MetaCyc_GJAA_3461_MONOMER or MetaCyc_GJAA_3687_MONOMER or MetaCyc_GJAA_846_MONOMER or MetaCyc_GJAA_851_MONOMER or MetaCyc_GJAA_1564_MONOMER or MetaCyc_GJAA_2271_MONOMER

122. MNXR23932_i, EC 1.1.1.100
   H(+) + a 3-oxo-stearoyl-[acp] + NADPH ⇌ a (R)-3-hydroxystearoyl-[acp] + NADP(+)  (intracellular)

123. MNXR23933_i, EC 4.2.1.59
   a trans-octadec-2-enoyl-[acp] + H2O ⇌ a (R)-3-hydroxystearoyl-[acp]  (intracellular)

124. MNXR64080_i, EC 1.1.1.100
   H(+) + a cis-delta5-3-oxo-C24:1-[acp] + NADPH ⇌ a cis-delta5-3-hydroxyC24:1-[acp] + NADP(+)  (intracellular)

125. MNXR64056_i, EC 1.1.1.100
   H(+) + a cis,cis-delta7,25-3-oxo-C44:2-[acp] + NADPH ⇌ a cis,cis-delta7,25-3-hydroxyC44:2-[acp] + NADP(+)  (intracellular)
   Genes: MetaCyc_GJAA_4048_MONOMER or MetaCyc_GJAA_4075_MONOMER or MetaCyc_GJAA_3154_MONOMER or MetaCyc_GJAA_3412_MONOMER or MetaCyc_GJAA_3461_MONOMER or MetaCyc_GJAA_3687_MONOMER or MetaCyc_GJAA_846_MONOMER or MetaCyc_GJAA_851_MONOMER or MetaCyc_GJAA_1564_MONOMER or MetaCyc_GJAA_2271_MONOMER

126. Ferredoxin:NADP+ oxidoreductase (MNXR2293_i), EC 1.18.1.2
   H(+) + 2 reduced ferredoxin + NADP(+) ⇌ 2 oxidized ferredoxin + NADPH  (intracellular)
   Genes: MetaCyc_GJAA_5680_MONOMER
   KEGG R01195

127. plastocyanin:ferredoxin oxidoreductase (light-dependent) (MNXR61180_i), EC 1.97.1.12
   reduced ferredoxin + an oxidized plastocyanin ⇌ oxidized ferredoxin + hnu + a reduced plastocyanin  (intracellular)
   KEGG R09542

128. MNXR26753_i, EC 1.10.3.9
   2 plastoquinol-9 + dioxygen ⇌ 2 plastoquinone-9 + 2 H2O + 4 hnu  (intracellular)

129. Plastoquinol:oxidized-plastocyanin oxidoreductase (MNXR60778_i), EC 1.10.9.1, 1.10.99.1
   2 H(+) + plastoquinol-9 + 2 an oxidized plastocyanin ⇌ 4 H(+) + plastoquinone-9 + 2 a reduced plastocyanin  (intracellular)
   KEGG R08409

130. MNXR22015_i, EC 1.3.5.5
   plastoquinol-9 + 9,9',15-tri-cis-zeta-carotene ⇌ plastoquinone-9 + 15,9'-di-cis-phytofluene  (intracellular)
   Genes: MetaCyc_GJAA_3543_MONOMER or MetaCyc_GJAA_3544_MONOMER or MetaCyc_GJAA_1296_MONOMER or MetaCyc_GJAA_2446_MONOMER